Cornified envelope formation - Streptomyces sp. PBH53
KEGG pathway stpb04382
Organism: Streptomyces sp. PBH53 (Prokaryotes > Bacteria > Actinomycetota > Streptomyces)
Projected from a reference pathway through KEGG orthologs, so not all of it need apply to this organism.
Class: Organismal Systems > Development and regeneration

## Genes
- QR97_09225: glucosylceramidase [K01201; EC 3.2.1.45]
- QR97_16870: histidine ammonia-lyase [K01745; EC 4.3.1.3]
- QR97_22665: histidine ammonia-lyase [K01745; EC 4.3.1.3]
